One subsystem of 1010840.4 (emmamglass/PATHGENN), a genome-scale metabolic model of Streptococcus pyogenes MGAS1882: 13 reactions and 13 genes.
The model file names no subsystems; reactions are grouped by the subsystem or pathway that their identifiers have in BiGG, VMH, KEGG or MetaCyc, so a group may be only a fragment of its pathway.
The model names genes by KEGG entries, such as acii:C4901_01075. These are probably homologs, not this organism's own genes.

reaction | equation | compartment | EC | gene rule | PMID
Udp-4-Deoxy-4-Formamido-L-Arabinose:Undecaprenyl-Phosphate 4-Deoxy-4-Formamido-L-Arabinosyltransferase | Undecaprenylphosphate + UDP-L-Ara4FN + H+ <=> Undecaprenyl phosphate alpha-L-Ara4FN + UDP | cytosol | 2.4.2.-, 2.7.8.30 | acii:C4901_01075 | -
N-Acetylneuraminate pyruvate-lyase (N-acetyl-D-mannosamine-forming) | 5-acetamido-3,5-dideoxy-D-glycero-beta-D-galacto-non-2-ulopyranosonate <=> N-Acetyl-D-mannosamine + Pyruvate | cytosol | 4.1.3.3 | sph:MGAS10270_Spy0217 | -
UDP-N-acetylmuramate:NADP+ oxidoreductase | NADP + UDP-MurNAc <=> NADPH + H+ + UDP-N-acetylglucosamine enolpyruvate | cytosol | 1.1.1.158, 1.3.1.98 | stg:MGAS15252_0827 | -
UDP-N-acetylmuramate:NADP+ oxidoreductase | UDP-MurNAc + NAD <=> NADH + H+ + UDP-N-acetylglucosamine enolpyruvate | cytosol | 1.1.1.158, 1.3.1.98 | stg:MGAS15252_0827 | -
chitobiose N-acetylglucosaminohydrolase | Chitobiose + H2O <=> 2 N-Acetyl-beta-D-glucosamine | cytosol | 3.2.1.52 | stv:V470_10735 or cprv:CYPRO_2013 or fbe:FF125_09250 | -
N-Acetyl-D-glucosamine-6-phosphate amidohydrolase | N-Acetyl-D-glucosamine 6-phosphate + H2O <=> Acetate + D-Glucosamine phosphate | cytosol | 3.5.1.25 | stg:MGAS15252_1286 | -
D-Glucosamine-6-Phosphate Aminohydrolase (Ketol Isomerizing) | D-Glucosamine phosphate + H2O <=> 6-O-phosphonato-beta-D-fructofuranose + NH3 | cytosol | 3.5.99.6 | spg:SpyM3_1065 | -
Phosphoglucosamine Mutase | D-Glucosamine phosphate <=> D-Glucosamine1-phosphate | cytosol | 5.4.2.10 | stg:MGAS15252_0790 | -
Glucosamine-1-Phosphate N-Acetyltransferase | Acetyl-CoA + D-Glucosamine1-phosphate => CoA + H+ + N-Acetyl-D-glucosamine1-phosphate | cytosol | 2.3.1.157 | stg:MGAS15252_0395 | -
Udp-N-Acetylglucosamine Diphosphorylase | N-Acetyl-D-glucosamine1-phosphate + UTP <=> PPi + UDP-N-acetylglucosamine | cytosol | 2.7.7.23 | stg:MGAS15252_0395 | -
Phosphoenolpyruvate:Udp-N-Acetyl-D-Glucosamine 1-Carboxyvinyl-Transferase | UDP-N-acetylglucosamine + Phosphoenolpyruvate => UDP-N-acetylglucosamine enolpyruvate + Phosphate | cytosol | 2.5.1.7 | spy:SPy_1358 or spy:SPy_0763 | -
UDP-N-acetyl-D-glucosamine 2-epimerase | UDP-N-acetylglucosamine <=> UDP-N-acetyl-D-mannosamine | cytosol | 5.1.3.14 | - | -
N-Acetyl-D-glucosamine 6-phosphate 2-epimerase | N-Acetyl-D-glucosamine 6-phosphate <=> N-Acetylmannosamine 6-phosphate | cytosol | 5.1.3.9 | stg:MGAS15252_0239 | -

Subsystem: Amino sugar and nucleotide sugar metabolism